Cardiolipin Biosynthesis CL(16:0/18:4(6Z,9Z,12Z,15Z)/20:3(11Z,14Z,17Z)/22:5(7Z,10Z,13Z,16Z,19Z)) (SMP0243775)

Organism: Homo sapiens
Category: Metabolite Pathway / Metabolic

Summary
Cardiolipin (CL) is an important component of the inner mitochondrial membrane where it constitutes about 20% of the total lipid composition. It is essential for the optimal function of numerous enzymes that are involved in mitochondrial energy metabolism (Wikipedia). Cardiolipin biosynthesis occurs mainly in the mitochondria, but there also exists an alternative synthesis route for CDP-diacylglycerol that takes place in the endoplasmic reticulum. This second route may supplement this pathway. All membrane-localized enzymes are coloured dark green in the image. First, dihydroxyacetone phosphate (or glycerone phosphate) from glycolysis is used by the cytosolic enzyme glycerol-3-phosphate dehydrogenase [NAD(+)] to synthesize sn-glycerol 3-phosphate. Second, the mitochondrial outer membrane enzyme glycerol-3-phosphate acyltransferase esterifies an acyl-group to the sn-1 position of sn-glycerol 3-phosphate to form 1-acyl-sn-glycerol 3-phosphate (lysophosphatidic acid or LPA). Third, the enzyme 1-acyl-sn-glycerol-3-phosphate acyltransferase converts LPA into phosphatidic acid (PA or 1,2-diacyl-sn-glycerol 3-phosphate) by esterifying an acyl-group to the sn-2 position of the glycerol backbone. PA is then transferred to the inner mitochondrial membrane to continue cardiolipin synthesis. Fourth, magnesium-dependent phosphatidate cytidylyltransferase catalyzes the conversion of PA into CDP-diacylglycerol. Fifth, CDP-diacylglycerol--glycerol-3-phosphate 3-phosphatidyltransferase synthesizes phosphatidylglycerophosphate (PGP). Sixth, phosphatidylglycerophosphatase and protein-tyrosine phosphatase dephosphorylates PGP to form phosphatidylglycerol (PG). Last, cardiolipin synthase catalyzes the synthesis of cardiolipin by transferring a phosphatidyl group from a second CDP-diacylglycerol to PG. It requires a divalent metal cation cofactor.

Proteins
Glycerol-3-phosphate dehydrogenase [NAD(+)], cytoplasmic (GPD1, P21695); 1-Acyl-sn-glycerol-3-phosphate acyltransferase epsilon (AGPAT5, Q9NUQ2); Phosphatidate cytidylyltransferase 2 (CDS2, O95674); CDP-diacylglycerol--glycerol-3-phosphate 3-phosphatidyltransferase, mitochondrial (PGS1, Q32NB8); Phosphatidylglycerophosphatase and protein-tyrosine phosphatase 1 (PTPMT1, Q8WUK0); Cardiolipin synthase (CRLS1, Q9UJA2); Glycerol-3-phosphate acyltransferase

Genes in the diagram
GPAM

Metabolites
Coenzyme A; Cytidine monophosphate; Cytidine triphosphate; Dihydroxyacetone phosphate; Glycerol 3-phosphate; Hydrogen Ion; LysoPA(16:0/0:0); NAD; NADH; PA(16:0/18:4(6Z,9Z,12Z,15Z)); PG(16:0/16:0); Phosphate; Pyrophosphate; Stearidonoyl-CoA; Water

Reactions among these elements
1. Dihydroxyacetone phosphate + NADH => Glycerol 3-phosphate + NAD; catalyst: Glycerol-3-phosphate dehydrogenase [NAD(+)], cytoplasmic (GPD1)
2. LysoPA(16:0/0:0) + Stearidonoyl-CoA => Coenzyme A + PA(16:0/18:4(6Z,9Z,12Z,15Z)); catalyst: 1-Acyl-sn-glycerol-3-phosphate acyltransferase epsilon

References
PMID 16678169, PMID 21173190, PMID 22409430, PMID 18238778, PMID 24549054, PMID 7772607, PMID 14702039, PMID 17974005